Pathway: Nicotinate and nicotinamide metabolism - Streptococcus pneumoniae D39 (virulent serotype 2)
KEGG pathway spd00760
Organism: Streptococcus pneumoniae D39 (virulent serotype 2) (Prokaryotes > Bacteria > Bacilli > Streptococcus)
Genes are placed on KEGG's reference pathway by orthology. The organism may not use every step.
Class: Metabolism > Metabolism of cofactors and vitamins

[NAD biosynthesis, aspartate => quinolinate => NAD (module M00115, partly present)]
1. L-Aspartate => Iminoaspartate. Reaction R00481 or R07410 or R07407. No gene is listed for this step.
2. Iminoaspartate => Quinolinate. Reaction R04292. No gene is listed for this step.
3. Quinolinate => Nicotinate D-ribonucleotide. Nicotinate D-ribonucleotide + Diphosphate + CO2 <=> Quinolinate + 5-Phospho-alpha-D-ribose 1-diphosphate (R03348, EC 2.4.2.19). Catalysed by nicotinate-nucleotide pyrophosphorylase (carboxylating): nadC (SPD_1826).
4. Nicotinate D-ribonucleotide <=> Deamino-NAD+. ATP + Nicotinate D-ribonucleotide <=> Diphosphate + Deamino-NAD+ (R03005, EC 2.7.7.18). Catalysed by nicotinate-nucleotide adenylyltransferase: nadD (SPD_1557).
5. Deamino-NAD+ => NAD+. ATP + Deamino-NAD+ + Ammonia <=> AMP + Diphosphate + NAD+ (R00189, EC 6.3.1.5). Catalysed by NAD+ synthase: nadE (SPD_1250).

[Further reactions]
- Nicotinate D-ribonucleotide <=> Nicotinate. Nicotinate D-ribonucleotide + Diphosphate + ADP + Orthophosphate <=> Nicotinate + 5-Phospho-alpha-D-ribose 1-diphosphate + ATP + H2O + H+ (R01724, EC 6.3.4.21). Catalysed by nicotinate phosphoribosyltransferase: pncB (SPD_1251).
- Nicotinate D-ribonucleoside <=> Nicotinate. Nicotinate D-ribonucleoside + Orthophosphate <=> Nicotinate + alpha-D-Ribose 1-phosphate + H+ (R02295, EC 2.4.2.1). Catalysed by purine-nucleoside phosphorylase: SPD_0726; purine-nucleoside phosphorylase: deoD (SPD_0730).
- Nicotinamide D-ribonucleotide <=> NAD+. ATP + Nicotinamide D-ribonucleotide <=> Diphosphate + NAD+ (R00137, EC 2.7.7.18). Catalysed by nicotinate-nucleotide adenylyltransferase: nadD.
- NAD+ => NADP+. ATP + NAD+ <=> ADP + NADP+ (R00104, EC 2.7.1.23). Catalysed by NAD+ kinase: SPD_0983.
- Nicotinamide-beta-riboside <=> Nicotinamide. Nicotinamide-beta-riboside + Orthophosphate <=> Nicotinamide + alpha-D-Ribose 1-phosphate (R02294, EC 2.4.2.1). Catalysed by purine-nucleoside phosphorylase: SPD_0726; purine-nucleoside phosphorylase: deoD.
